One subsystem of Path2Models BMID000000140467, a genome-scale metabolic model of Marinomonas mediterranea (strain ATCC 700492 / JCM 21426 / NBRC 103028 / MMB-1): 53 reactions and 65 genes.
The model assigns no subsystems; reactions are grouped by the KEGG pathway of their KEGG reaction, so a group may be only a fragment of its pathway. Arrows are two-way because the pipeline did not curate directions.

- H2O + heme b + Farnesyl diphosphate ⇌ diphosphate(3-) + ferroheme o in the intracellular. protoheme IX farnesyltransferase (EC 2.5.1.-), encoded by Marme_0151 or MetaCyc_GCPW_151_MONOMER.
- ATP + L-glutamate + tRNA(Glu) ⇌ diphosphate(3-) + AMP + L-glutamyl-tRNA(Glu) in the intracellular. L-glutamate:tRNA(Glu) ligase (AMP-forming) (EC 6.1.1.17, 6.1.1.24), encoded by Marme_1445 or MetaCyc_GCPW_1477_MONOMER or MetaCyc_GCPW_3697_MONOMER.
- H(+) + NADPH + L-glutamyl-tRNA(Glu) ⇌ (S)-4-amino-5-oxopentanoic acid zwitterion + NADP(+) + tRNA(Glu) in the intracellular. L-glutamate-semialdehyde: NADP+ oxidoreductase(L-glutamyl-tRNA(Glu)-forming) (EC 1.2.1.70), encoded by Marme_2964 or MetaCyc_GCPW_3042_MONOMER.
- 5-aminolevulinate ⇌ (S)-4-amino-5-oxopentanoic acid zwitterion in the intracellular. (S)-4-Amino-5-oxopentanoate 4,5-aminomutase (EC 5.4.3.8), encoded by Marme_3188 or MetaCyc_GCPW_3275_MONOMER.
- H(+) + cobalt-precorrin-6A + NADPH ⇌ NADP(+) + cobalt-dihydro-precorrin 6 in the intracellular. R05812 (EC 1.3.1.54), encoded by Marme_1238.
- H(+) + H(+) + precorrin-6A + NADPH ⇌ NADP(+) + precorrin-6B in the intracellular. precorrin-6Y:NADP+ oxidoreductase (EC 1.3.1.54), encoded by Marme_1238.
- H2O + NADP(+) + 131-hydroxy-magnesium-protoporphyrin IX 13-monomethyl ester ⇌ H(+) + dioxygen + NADPH + magnesium-protoporphyrin IX 13-monomethyl ester in the intracellular. magnesium-protoporphyrin-IX 13-monomethyl ester,NADPH:oxygen oxidoreductase (hydroxylating) (EC 1.14.13.81), no gene assigned.
- S-adenosyl-L-homocysteine + magnesium-protoporphyrin IX 13-monomethyl ester ⇌ S-adenosyl-L-methionine + Mg-protoporphyrin in the intracellular. S-adenosyl-L-methionine:magnesium-protoporphyrin-IX O-methyltransferase (EC 2.1.1.11), no gene assigned.
- 2 CO(2) + 2 5'-deoxyadenosine + protoporphyrinogen(2-) + 2 L-methionine zwitterion ⇌ 2 S-adenosyl-L-methionine + coproporphyrinogen III(4-) in the intracellular. coproporphyrinogen-III:S-adenosyl-L-methionine oxidoreductase(decarboxylating) (EC 1.3.99.22), encoded by Marme_2170 or Marme_4032 or Marme_0069 or MetaCyc_GCPW_2224_MONOMER or MetaCyc_GCPW_4135_MONOMER.
- H(+) + 2 S-adenosyl-L-homocysteine + dihydrosirohydrochlorin ⇌ 2 S-adenosyl-L-methionine + uroporphyrinogen III(8-) in the intracellular. S-adenosyl-L-methionine:uroporphyrin-III C-methyltransferase (EC 2.1.1.107), encoded by Marme_1352 or Marme_2956.
- H(+) + S-adenosyl-L-homocysteine + cobalt-factor III ⇌ S-adenosyl-L-methionine + cobalt-sirohydrochlorin in the intracellular. S-adenosyl-L-methionine:cobalt-factor-II C20-methyltransferase (EC 2.1.1.151), encoded by Marme_1241.
- S-adenosyl-L-homocysteine + cobalt-precorrin 4 ⇌ S-adenosyl-L-methionine + cobalt-precorrin 3 in the intracellular. R05809 (EC 2.1.1.131), encoded by Marme_1274.
- H(+) + S-adenosyl-L-homocysteine + cobalt-precorrin 5 ⇌ S-adenosyl-L-methionine + cobalt-precorrin 4 in the intracellular. cobalt-precorrin-4 methyltransferase (EC 2.1.1.133), encoded by Marme_1275.
- H(+) + precorrin-3A(7-) + S-adenosyl-L-homocysteine ⇌ S-adenosyl-L-methionine + dihydrosirohydrochlorin in the intracellular. S-adenosyl-L-methionine:precorrin-4 C20-methyltransferase (EC 2.1.1.130), encoded by Marme_1241.
- 2 H(+) + precorrin-4(8-) + S-adenosyl-L-homocysteine ⇌ precorrin-3B(7-) + S-adenosyl-L-methionine in the intracellular. S-adenosyl-L-methionine:precorrin-3B C17-methyltransferase (EC 2.1.1.131), encoded by Marme_1274.
- H(+) + precorrin-5(8-) + S-adenosyl-L-homocysteine ⇌ precorrin-4(8-) + S-adenosyl-L-methionine in the intracellular. S-adenosyl-L-methionine:precorrin-4 C11 methyltransferase (EC 2.1.1.133), encoded by Marme_1275 or MetaCyc_GCPW_1306_MONOMER.
- 2 H(+) + CO(2) + precorrin-8X(7-) + 2 S-adenosyl-L-homocysteine ⇌ 2 S-adenosyl-L-methionine + precorrin-6B in the intracellular. S-Adenosyl-L-methionine:1-precorrin-6Y C5,15-methyltransferase (C-12-decarboxylating) (EC 2.1.1.132), encoded by Marme_1240 or MetaCyc_GCPW_1271_MONOMER.
- 2 H(+) + S-adenosyl-L-homocysteine + cobalt-precorrin-6A ⇌ S-adenosyl-L-methionine + Cobalt-precorrin 5B in the intracellular. S-adenosyl-L-methionine:cobalt-precorrin-5B (C1)-methyltransferase (EC 2.1.1.195), encoded by Marme_1237.
- H(+) + acetaldehyde + Cobalt-precorrin 5B ⇌ 2 H(+) + H2O + cobalt-precorrin 5 in the intracellular. cobalt-precorrin 5A acylhydrolase (EC 3.7.1.12), encoded by Marme_1242.
- H(+) + cobalt-sirohydrochlorin ⇌ Co(2+) + sirohydrochlorin in the intracellular. sirohydrochlorin cobalt-lyase (EC 4.99.1.3), encoded by Marme_1279 or Marme_2156.
- H2O + ATP + Co(2+) + hydrogenobyrinate a,c-diamide ⇌ 3 H(+) + ADP + phosphate + cob(II)yrinic acid a,c diamide(4-) in the intracellular. hydrogenobyrinic-acid-a,c-diamide:cobalt cobalt-ligase (ADP-forming) (EC 6.6.1.2), encoded by Marme_1277 or MetaCyc_GCPW_1308_MONOMER.
- 2 H(+) + 2 ADP + 2 L-glutamate + 2 phosphate + cob(II)yrinic acid a,c diamide(4-) ⇌ cob(II)yrinate(6-) + 2 H2O + 2 ATP + 2 L-glutamine zwitterion in the intracellular. cobyrinate:L-glutamine amido-ligase (ADP-forming) (EC 6.3.5.11), encoded by Marme_1236.
- cob(II)yrinate(6-) ⇌ cobalt-precorrin-8X in the intracellular. R05814 (EC 5.4.1.2), encoded by Marme_1239.
- 2 H2O + 2 ATP + 2 L-glutamine zwitterion + hydrogenobyrinate ⇌ 2 H(+) + 2 ADP + 2 L-glutamate + 2 phosphate + hydrogenobyrinate a,c-diamide in the intracellular. R05224 (EC 6.3.5.9), encoded by Marme_1236 or MetaCyc_GCPW_1267_MONOMER or MetaCyc_GCPW_3297_MONOMER or MetaCyc_GCPW_4325_MONOMER.
- 4 H(+) + 4 ADP + adenosylcobyrate + 4 L-glutamate + 4 phosphate ⇌ adenosylcob(III)yrinate a,c-diamide + 4 H2O + 4 ATP + 4 L-glutamine zwitterion in the intracellular. R05225 (EC 6.3.5.10), encoded by Marme_3456 or MetaCyc_GCPW_3543_MONOMER.
- H(+) + ATP + Cob(I)yrinate a,c diamide ⇌ adenosylcob(III)yrinate a,c-diamide + triphosphate(4-) in the intracellular. ATP:cob(I)yrinic acid-a,c-diamide Cobeta-adenosyltransferase (EC 2.5.1.17), encoded by Marme_1938 or Marme_3159.
- H(+) + cob(I)inamide + ATP ⇌ triphosphate(4-) + adenosylcobinamide in the intracellular. ATP:cobinamide Cobeta-adenosyltransferase (EC 2.5.1.17), encoded by Marme_1938 or Marme_3159 or MetaCyc_GCPW_1989_MONOMER or MetaCyc_GCPW_3241_MONOMER.
- H(+) + ADP + adenosylcobinamide phosphate(1-) ⇌ ATP + adenosylcobinamide in the intracellular. R05221 (EC 2.7.1.156), encoded by Marme_3453.
- H(+) + GTP + adenosylcobinamide ⇌ H(+) + GDP(2-) + adenosylcobinamide phosphate(1-) in the intracellular. R06558 (EC 2.7.1.156), encoded by Marme_3453.
- H(+) + GTP + adenosylcobinamide phosphate(1-) ⇌ diphosphate(3-) + adenosylcobinamide-GDP in the intracellular. R05222 (EC 2.7.7.62), encoded by Marme_3453 or MetaCyc_GCPW_3540_MONOMER.
- H(+) + GMP(3-) + adenosylcobalamin ⇌ adenosylcobinamide-GDP + alpha-ribazole in the intracellular. R05223 (EC 2.7.8.26), encoded by Marme_3162 or MetaCyc_GCPW_3244_MONOMER.
- alpha-ribazole + phosphate ⇌ alpha-ribazole 5'-phosphate(2-) + H2O in the intracellular. R04594 (EC 3.1.3.73), encoded by Marme_3161.
- H(+) + alpha-ribazole 5'-phosphate(2-) + nicotinate ⇌ 5,6-dimethylbenzimidazole + nicotinate beta-D-ribonucleotide in the intracellular. Nicotinate-nucleotide:dimethylbenzimidazole phospho-D-ribosyltransferase (EC 2.4.2.21), encoded by Marme_3163 or MetaCyc_GCPW_3245_MONOMER.
- H(+) + ADP + adenosylcobinamide phosphate(1-) + phosphate ⇌ (R)-1-ammoniopropan-2-yl phosphate(1-) + ATP + adenosylcobyrate in the intracellular. adenosylcobyric acid:(R)-1-aminopropan-2-yl phosphate ligase (EC 6.3.1.10), encoded by Marme_3454 or Marme_3455 or MetaCyc_GCPW_3542_MONOMER.
- H(+) + adenosylcobinamide + ADP + phosphate ⇌ (2R)-2-hydroxypropylammonium + ATP + adenosylcobyrate in the intracellular. adenosylcobyric acid:(R)-1-aminopropan-2-ol ligase (ADP-forming) (EC 6.3.1.10), encoded by Marme_3454 or Marme_3455.
- H2O + adenosylcobinamide ⇌ (2R)-2-hydroxypropylammonium + adenosylcobyrate in the intracellular. adenosylcobinamide amidohydrolase (EC 3.5.1.90), encoded by Marme_3454 or Marme_3455.
- H(+) + ATP + cob(I)alamin ⇌ triphosphate(4-) + adenosylcobalamin in the intracellular. ATP:cob(I)alamin Co-beta-adenosyltransferase (EC 2.5.1.17), encoded by MetaCyc_GCPW_1989_MONOMER or MetaCyc_GCPW_3241_MONOMER.
- H(+) + 2 H(+) + siroheme ⇌ Fe(2+) + sirohydrochlorin in the intracellular. S-Adenosyl-L-methionine:uroporphyrin-III C-methyltransferase (EC 4.99.1.4), encoded by MetaCyc_GCPW_1310_MONOMER.
- 2 H(+) + heme b ⇌ Fe(2+) + Protoporphyrin in the intracellular. protoheme ferro-lyase (protoporphyrin-forming) (EC 4.99.1.1), encoded by Marme_2151 or MetaCyc_GCPW_2205_MONOMER.
- H2O + ATP + Mg(2+) + Protoporphyrin ⇌ 3 H(+) + ADP + phosphate + Mg-protoporphyrin in the intracellular. Magnesium-protoporphyrin IX chelatase (EC 6.6.1.1), encoded by Marme_1235 or MetaCyc_GCPW_3520_MONOMER or MetaCyc_GCPW_1266_MONOMER.
- 3 hydrogen peroxide + Protoporphyrin ⇌ protoporphyrinogen(2-) + 3 dioxygen in the intracellular. protoporphyrinogen-IX:oxygen oxidoreductase (EC 1.3.3.4), no gene assigned.
- 2 H(+) + dioxygen + coproporphyrinogen III(4-) ⇌ 2 CO(2) + 2 H2O + protoporphyrinogen(2-) in the intracellular. Coproporphyrinogen:oxygen oxidoreductase(decarboxylating) (EC 1.3.3.3), encoded by Marme_0069 or Marme_2170 or Marme_4032 or MetaCyc_GCPW_69_MONOMER.
- 4 H(+) + uroporphyrinogen III(8-) ⇌ 4 CO(2) + coproporphyrinogen III(4-) in the intracellular. Uroporphyrinogen-III carboxy-lyase (EC 4.1.1.37), encoded by Marme_3381 or MetaCyc_GCPW_3468_MONOMER.
- 4 H(+) + uroporphyrinogen I ⇌ 4 CO(2) + coproporphyrinogen I in the intracellular. Uroporphyrinogen I carboxy-lyase (EC 4.1.1.37), encoded by Marme_3381 or MetaCyc_GCPW_3468_MONOMER.
- 2 H2O + NADP(+) + 131-oxo-magnesium-protoporphyrin IX 13-monomethyl ester ⇌ H(+) + dioxygen + NADPH + 131-hydroxy-magnesium-protoporphyrin IX 13-monomethyl ester in the intracellular. magnesium-protoporphyrin-IX 13-monomethyl ester,NADPH:oxygen oxidoreductase (hydroxylating) (EC 1.14.13.81), no gene assigned.
- 2 H2O + NADP(+) + divinyl protochlorophyllide a ⇌ H(+) + dioxygen + NADPH + 131-oxo-magnesium-protoporphyrin IX 13-monomethyl ester in the intracellular. magnesium-protoporphyrin-IX 13-monomethyl ester,NADPH:oxygen oxidoreductase (hydroxylating) (EC 1.14.13.81), no gene assigned.
- H2O + uroporphyrinogen III(8-) ⇌ preuroporphyrinogen(8-) in the intracellular. Hydroxymethylbilane hydro-lyase(cyclizing) (EC 4.2.1.75), encoded by Marme_2955.
- H2O + 4 porphobilinogen(1-) ⇌ 4 NH4(+) + preuroporphyrinogen(8-) in the intracellular. porphobilinogen:(4-[2-carboxyethyl]-3-[carboxymethyl]pyrrol-2-yl)methyltransferase (hydrolysing) (EC 2.5.1.61, 4.2.1.24, 4.3.1.8), encoded by Marme_2954.
- H(+) + NADPH + monovinyl protochlorophyllide a ⇌ NADP(+) + chlorophyllide a in the intracellular. Chlorophyllide-a:NADP+ 7,8-oxidoreductase (EC 1.3.1.33), no gene assigned.
- reduced ferredoxin + 2 ATP + chlorophyllide a ⇌ oxidized ferredoxin + 2 ADP + 2 phosphate + monovinyl protochlorophyllide a in the intracellular. ATP-dependent ferredoxin:protochlorophyllide-a 7,8-oxidoreductase (EC 1.3.7.7), no gene assigned.
- H(+) + NADPH + divinyl protochlorophyllide a ⇌ NADP(+) + monovinyl protochlorophyllide a in the intracellular. chlorophyllide-a:NADP+ oxidoreductase (EC 1.3.1.33, 1.3.1.75), encoded by MetaCyc_GCPW_1441_MONOMER.
- H(+) + 2 H2O + porphobilinogen(1-) ⇌ 2 5-aminolevulinate in the intracellular. 5-aminolevulinate hydro-lyase (adding 5-aminolevulinate and cyclizing; porphobilinogen-forming) (EC 4.2.1.24), encoded by Marme_3465 or MetaCyc_GCPW_3552_MONOMER.
- H(+) + precorrin-8X(7-) ⇌ hydrogenobyrinate in the intracellular. Precorrin 8X 11,12-methylmutase (EC 5.4.1.2), encoded by Marme_1239 or MetaCyc_GCPW_1270_MONOMER.

Genes: Marme_2170, Marme_4032, Marme_0069, MetaCyc_GCPW_2224_MONOMER, MetaCyc_GCPW_4135_MONOMER, MetaCyc_GCPW_69_MONOMER, Marme_0151, MetaCyc_GCPW_151_MONOMER, Marme_2151, MetaCyc_GCPW_2205_MONOMER, Marme_1235, MetaCyc_GCPW_3520_MONOMER, MetaCyc_GCPW_1266_MONOMER, Marme_3381, MetaCyc_GCPW_3468_MONOMER, Marme_2955, Marme_1352, Marme_2956, Marme_2954, Marme_3465, MetaCyc_GCPW_3552_MONOMER, Marme_3188, MetaCyc_GCPW_3275_MONOMER, Marme_2964, MetaCyc_GCPW_3042_MONOMER, Marme_1445, MetaCyc_GCPW_1477_MONOMER, MetaCyc_GCPW_3697_MONOMER, Marme_1279, Marme_2156, Marme_1241, Marme_1274, Marme_1275, Marme_1238, MetaCyc_GCPW_1306_MONOMER, Marme_1239, MetaCyc_GCPW_1270_MONOMER, Marme_1236, MetaCyc_GCPW_1267_MONOMER, MetaCyc_GCPW_3297_MONOMER, MetaCyc_GCPW_4325_MONOMER, Marme_1277, MetaCyc_GCPW_1308_MONOMER, Marme_1938, Marme_3159, Marme_3456, MetaCyc_GCPW_3543_MONOMER, MetaCyc_GCPW_1989_MONOMER, MetaCyc_GCPW_3241_MONOMER, Marme_3453, MetaCyc_GCPW_3540_MONOMER, Marme_3162, MetaCyc_GCPW_3244_MONOMER, Marme_3161, Marme_3163, MetaCyc_GCPW_3245_MONOMER, Marme_3454, Marme_3455, MetaCyc_GCPW_3542_MONOMER, Marme_1240, MetaCyc_GCPW_1271_MONOMER, Marme_1242, Marme_1237, MetaCyc_GCPW_1441_MONOMER, MetaCyc_GCPW_1310_MONOMER

Subsystem: Porphyrin and chlorophyll metabolism